Organism: Saccharomyces cerevisiae S288C
Source: YMDB

## Reactions of these enzymes among the pathway's metabolites
1. PA(10:0/16:1(9Z)) + Hydrogen Ion + Cytidine triphosphate => Pyrophosphate + CDP-DG(10:0/16:1(9Z)); enzyme: Phosphatidate cytidylyltransferase (CDS1), Phosphatidate cytidylyltransferase, mitochondrial (TAM41)
2. CDP-DG(10:0/16:1(9Z)) + Glycerol 3-phosphate => PGP(16:0/16:0) + Hydrogen Ion + Cytidine monophosphate; enzyme: CDP-diacylglycerol--glycerol-3-phosphate 3-phosphatidyltransferase (PGS1)
3. PGP(16:0/16:0) + water => phosphate + PG(16:0/16:0); enzyme: Phosphatidylglycerophosphatase GEP4, mitochondrial (GEP4)
4. PG(16:0/16:0) + CDP-DG(20:1(13Z)/20:1(11Z)) => Cytidine monophosphate + Hydrogen Ion + CL(10:0/16:1(9Z)/20:1(13Z)/20:1(11Z)); enzyme: Cardiolipin synthase (CRD1)
5. CL(10:0/16:1(9Z)/20:1(13Z)/20:1(11Z)) => 1-MLCL(0:0/10:0/16:1(9Z)/20:1(13Z)); enzyme: Cld1p (N1P9W4)
6. 2-MLCL(16:0/16:0/16:0/0:0) => CL(10:0/16:1(9Z)/20:1(13Z)/20:1(11Z)); enzyme: Taz1p (N1NWI7)

## Proteins
Probable 1-acyl-sn-glycerol-3-phosphate acyltransferase (SLC1, YDL052C, P33333); Glycerol-3-phosphate O-acyltransferase 1 (GPT1, YBL011W, P32784); Glycerol-3-phosphate O-acyltransferase 2 (GPT2, YKR067W, P36148); Lysophospholipid acyltransferase (ALE1, YOR175C, Q08548); CDP-diacylglycerol--glycerol-3-phosphate 3-phosphatidyltransferase (PGS1, YCL004W, P25578); Phosphatidate cytidylyltransferase (CDS1, YBR029C, P38221); Cardiolipin synthase (CRD1, YDL142C, Q07560); Lipase 5 (TGL5, YOR081C, Q12043); Lipase 4 (TGL4, YKR089C, P36165); Phosphatidylglycerophosphatase GEP4, mitochondrial (GEP4, YHR100C, P38812); Taz1p (N1NWI7); Cld1p (N1P9W4); Mitochondrial distribution and morphology protein 35 (MDM35, YKL053C-A, O60200); Mitochondrial distribution and morphology protein 10 (MDM10, YAL010C, P18409); Maintenance of mitochondrial morphology protein 1 (MMM1, YLL006W, P41800); Mitochondrial distribution and morphology protein 34 (MDM34, YGL219C, P53083); Phosphatidate cytidylyltransferase, mitochondrial (TAM41, YGR046W, P53230); Protein UPS1, mitochondrial (UPS1, YLR193C, Q05776); Lysophosphatidic acid:oleoyl-CoA acyltransferase 1 (LOA1, YPR139C, Q06508); Mitochondrial distribution and morphology protein 12 (MDM12, YOL009C, Q92328)

## Metabolites
Coenzyme A; Glycerol 3-phosphate; Pyrophosphate; LPA(16:0/0:0); Cytidine triphosphate; Palmityl-CoA; Dihydroxyacetone phosphate; Cytidine monophosphate; NADPH; NADP; hexadec-2-enoyl-CoA; palmitoyl-CoA; hydron; water; phosphate; PA(16:0/16:1(9Z)); CL(10:0/16:1(9Z)/20:1(13Z)/20:1(11Z)); 1-MLCL(0:0/10:0/16:1(9Z)/20:1(13Z)); 2-MLCL(16:0/16:0/16:0/0:0); CDP-DG(10:0/16:1(9Z)); CDP-DG(20:1(13Z)/20:1(11Z)); PA(10:0/16:1(9Z)); PGP(16:0/16:0); PG(16:0/16:0); Glycerone phosphate

Pathway: Cardiolipin Biosynthesis CL(10:0/16:1(9Z)/20:1(13Z)/20:1(11Z)) (PW005584)